A KEGG organism pathway
Organism: Psychrobacter sp. KH172YL61 (Prokaryotes > Bacteria > other Gammaproteobacteria > Psychrobacter)
The steps and any description are KEGG's general ones. This genome's genes are matched to them by orthology.

[Reactions]
* D-Ribulose 5-phosphate <=> D-Xylulose 5-phosphate (R01529, EC 5.1.3.1). Catalysed by ribulose-phosphate 3-epimerase: rpe (PKHYL_32980).
* D-Ribulose 5-phosphate <=> D-Ribose 5-phosphate. D-Ribose 5-phosphate <=> D-Ribulose 5-phosphate (R01056, EC 5.3.1.6). Catalysed by ribose 5-phosphate isomerase A: rpiA (PKHYL_18090).
* D-Fructose 6-phosphate <=> alpha-D-Glucose 6-phosphate. alpha-D-Glucose 6-phosphate <=> D-Fructose 6-phosphate (R13199, EC 5.3.1.9). Catalysed by glucose-6-phosphate isomerase: pgi (PKHYL_01850).
* alpha-D-Glucose 6-phosphate <=> beta-D-Glucose 6-phosphate (R02739, EC 5.3.1.9). Catalysed by glucose-6-phosphate isomerase: pgi.
* D-Fructose 1,6-bisphosphate <=> D-Glyceraldehyde 3-phosphate. D-Fructose 1,6-bisphosphate <=> Glycerone phosphate + D-Glyceraldehyde 3-phosphate (R01068, EC 4.1.2.13). Catalysed by fructose-bisphosphate aldolase, class I: PKHYL_01420; fructose-bisphosphate aldolase, class II: fba (PKHYL_12320).
* D-Ribose 5-phosphate <=> 5-Phospho-alpha-D-ribose 1-diphosphate. ATP + D-Ribose 5-phosphate <=> AMP + 5-Phospho-alpha-D-ribose 1-diphosphate (R01049, EC 2.7.6.1). Catalysed by ribose-phosphate pyrophosphokinase: prs (PKHYL_02830).
* D-Fructose 1,6-bisphosphate => D-Fructose 6-phosphate. D-Fructose 1,6-bisphosphate + H2O <=> D-Fructose 6-phosphate + Orthophosphate (R00762, EC 3.1.3.11). Catalysed by fructose-1,6-bisphosphatase I: fbp (PKHYL_31760).
* alpha-D-Glucose 6-phosphate <=> beta-D-Fructose 6-phosphate (R02740, EC 5.3.1.9). Catalysed by glucose-6-phosphate isomerase: pgi.
* alpha-D-Ribose 1-phosphate <=> D-Ribose 5-phosphate (R01057, EC 5.4.2.2). Catalysed by phosphomannomutase / phosphoglucomutase: algC (PKHYL_31150).

Name of this pathway: Pentose phosphate pathway - Psychrobacter sp. KH172YL61
KEGG pathway pky00030
Class: Metabolism > Carbohydrate metabolism

[Modules complete in this genome]
* PRPP biosynthesis, ribose-5P => PRPP (M00005)
